GCA_001729785.1 (dienerlab/2026_strain_course): 5'-deoxyadenosine degradation I
Organism: an organism or community that the file does not name
5 reactions and 2 genes.

reaction | equation | compartment | EC | gene rule | PMID
rxn01022_c0: S-methyl-5'-thioadenosine:phosphate S-methyl-5-thio-alpha-D-ribosyl-transferase | Phosphate + 5-Methylthioadenosine <-> Adenine + methylthioribose-1-phosphate | cytosol | 2.4.2.28 | CP017183_1_3222 | -
rxn03057_c0: 5-Methylthio-5-deoxy-D-ribose-1-phosphate ketol-isomerase | methylthioribose-1-phosphate <-> methylthioribulose-1-phosphate | cytosol | 5.3.1.23 | CP017183_1_1140 | -
rxn39250_c0: 5-deoxyadenosine phosphorylase | Phosphate + 5'-Deoxyadenosine -> Adenine + 5-Deoxyribose-1-phosphate | cytosol | 2.4.2.28 | CP017183_1_3222 | -
rxn39251_c0: S-methyl-5-thioribose-1-phosphate isomerase | 5-Deoxyribose-1-phosphate <-> 5-deoxy-D-ribulose-1-phosphate-c0 | cytosol | 5.3.1.23 | CP017183_1_1140 | -
rxn39252_c0: 5-deoxyribulose-1-phosphate aldolase | 5-deoxy-D-ribulose-1-phosphate-c0 <-> Acetaldehyde + Glycerone-phosphate | cytosol | 4.1.2.62 | - | -